One subsystem of The Consensus Genome-Scale Metabolic Model of Yeast (hongzhonglu/digital_cell_course), a genome-scale metabolic model of Saccharomyces cerevisiae S288C: 49 reactions.

1. 1D-myo-inositol 1,3,4,5,6-pentakisphosphate diffusion
   myo-inositol 1,3,4,5,6-pentakisphosphate [cytoplasm] ⇌ myo-inositol 1,3,4,5,6-pentakisphosphate [nucleus]
   MetaNetX MNXR125284

2. 2-oxoglutarate transport
   2-oxoglutarate [cytoplasm] ⇌ 2-oxoglutarate [nucleus]
   MetaNetX MNXR95663

3. acetate transport
   acetate [cytoplasm] ⇌ acetate [nucleus]
   MetaNetX MNXR95431

4. acetyl-CoA transport
   acetyl-CoA [cytoplasm] ⇌ acetyl-CoA [nucleus]
   MetaNetX MNXR95223

5. ADP transport
   ADP [cytoplasm] ⇌ ADP [nucleus]
   MetaNetX MNXR95484

6. AMP transport
   AMP [nucleus] ⇌ AMP [cytoplasm]
   MetaNetX MNXR95830

7. ATP diffusion
   ATP [cytoplasm] ⇌ ATP [nucleus]
   MetaNetX MNXR96140

8. bicarbonate transport
   bicarbonate [cytoplasm] ⇌ bicarbonate [nucleus]
   MetaNetX MNXR100484

9. CDP transport
   CDP [cytoplasm] ⇌ CDP [nucleus]
   MetaNetX MNXR96562

10. CO2 transport
   CO2 [nucleus] ⇌ CO2 [cytoplasm]
   MetaNetX MNXR96810

11. coenzyme A transport
   CoA [cytoplasm] ⇌ CoA [nucleus]
   MetaNetX MNXR96815

12. dADP transport
   dADP [cytoplasm] ⇌ dADP [nucleus]
   MetaNetX MNXR97082

13. dCDP transport
   dCDP [cytoplasm] ⇌ dCDP [nucleus]
   MetaNetX MNXR97182

14. deamino-NAD+ diffusion
   deamido-NAD(+) [cytoplasm] ⇌ deamido-NAD(+) [nucleus]
   MetaNetX MNXR97625

15. dGDP transport
   dGDP [cytoplasm] ⇌ dGDP [nucleus]
   MetaNetX MNXR97314

16. dUDP diffusion
   dUDP [cytoplasm] ⇌ dUDP [nucleus]
   MetaNetX MNXR97812

17. dUMP transport
   dUMP [cytoplasm] ⇌ dUMP [nucleus]
   MetaNetX MNXR97813

18. GDP transport
   GDP [cytoplasm] ⇌ GDP [nucleus]
   MetaNetX MNXR100096

19. H+ diffusion
   H+ [cytoplasm] ⇌ H+ [nucleus]
   MetaNetX MNXR100765

20. hydrogen peroxide transport
   hydrogen peroxide [cytoplasm] ⇌ hydrogen peroxide [nucleus]
   MetaNetX MNXR98640

21. inositol hexakisphosphate transport
   myo-inositol hexakisphosphate [cytoplasm] ⇌ myo-inositol hexakisphosphate [nucleus]
   MetaNetX MNXR101585

22. L-glutamate transport
   L-glutamate [cytoplasm] ⇌ L-glutamate [nucleus]
   MetaNetX MNXR100301

23. L-glutamine transport
   L-glutamine [cytoplasm] ⇌ L-glutamine [nucleus]
   MetaNetX MNXR100259

24. nicotinamide diffusion
   nicotinamide [cytoplasm] ⇌ nicotinamide [nucleus]
   MetaNetX MNXR101918

25. NMN transport
   NMN [cytoplasm] ⇌ NMN [nucleus]
   MetaNetX MNXR101972

26. UMP transport
   UMP [cytoplasm] ⇌ UMP [nucleus]
   MetaNetX MNXR105127

27. water diffusion
   H2O [cytoplasm] ⇌ H2O [nucleus]
   MetaNetX MNXR98641

28. 1-phosphatidyl-1D-myo-inositol 4,5-bisphosphate (1-16:0, 2-16:1) transport, nucleus-cytoplasm
   1-phosphatidyl-1D-myo-inositol 4,5-bisphosphate (1-16:0, 2-16:1) [nucleus] ⇌ 1-phosphatidyl-1D-myo-inositol 4,5-bisphosphate (1-16:0, 2-16:1) [cytoplasm]

29. 1-phosphatidyl-1D-myo-inositol 4,5-bisphosphate (1-16:1, 2-16:1) transport, nucleus-cytoplasm
   1-phosphatidyl-1D-myo-inositol 4,5-bisphosphate (1-16:1, 2-16:1) [nucleus] ⇌ 1-phosphatidyl-1D-myo-inositol 4,5-bisphosphate (1-16:1, 2-16:1) [cytoplasm]

30. 1-phosphatidyl-1D-myo-inositol 4,5-bisphosphate (1-18:0, 2-16:1) transport, nucleus-cytoplasm
   1-phosphatidyl-1D-myo-inositol 4,5-bisphosphate (1-18:0, 2-16:1) [nucleus] ⇌ 1-phosphatidyl-1D-myo-inositol 4,5-bisphosphate (1-18:0, 2-16:1) [cytoplasm]

31. 1-phosphatidyl-1D-myo-inositol 4,5-bisphosphate (1-18:1, 2-16:1) transport, nucleus-cytoplasm
   1-phosphatidyl-1D-myo-inositol 4,5-bisphosphate (1-18:1, 2-16:1) [nucleus] ⇌ 1-phosphatidyl-1D-myo-inositol 4,5-bisphosphate (1-18:1, 2-16:1) [cytoplasm]

32. 1-phosphatidyl-1D-myo-inositol 4,5-bisphosphate (1-16:0, 2-18:1) transport, nucleus-cytoplasm
   1-phosphatidyl-1D-myo-inositol 4,5-bisphosphate (1-16:0, 2-18:1) [nucleus] ⇌ 1-phosphatidyl-1D-myo-inositol 4,5-bisphosphate (1-16:0, 2-18:1) [cytoplasm]

33. 1-phosphatidyl-1D-myo-inositol 4,5-bisphosphate (1-16:1, 2-18:1) transport, nucleus-cytoplasm
   1-phosphatidyl-1D-myo-inositol 4,5-bisphosphate (1-16:1, 2-18:1) [nucleus] ⇌ 1-phosphatidyl-1D-myo-inositol 4,5-bisphosphate (1-16:1, 2-18:1) [cytoplasm]

34. 1-phosphatidyl-1D-myo-inositol 4,5-bisphosphate (1-18:0, 2-18:1) transport, nucleus-cytoplasm
   1-phosphatidyl-1D-myo-inositol 4,5-bisphosphate (1-18:0, 2-18:1) [nucleus] ⇌ 1-phosphatidyl-1D-myo-inositol 4,5-bisphosphate (1-18:0, 2-18:1) [cytoplasm]

35. 1-phosphatidyl-1D-myo-inositol 4,5-bisphosphate (1-18:1, 2-18:1) transport, nucleus-cytoplasm
   1-phosphatidyl-1D-myo-inositol 4,5-bisphosphate (1-18:1, 2-18:1) [nucleus] ⇌ 1-phosphatidyl-1D-myo-inositol 4,5-bisphosphate (1-18:1, 2-18:1) [cytoplasm]

36. diglyceride (1-16:0, 2-16:1) transport, nucleus-cytoplasm
   diglyceride (1-16:0, 2-16:1) [nucleus] ⇌ diglyceride (1-16:0, 2-16:1) [cytoplasm]

37. diglyceride (1-16:1, 2-16:1) transport, nucleus-cytoplasm
   diglyceride (1-16:1, 2-16:1) [nucleus] ⇌ diglyceride (1-16:1, 2-16:1) [cytoplasm]

38. diglyceride (1-18:0, 2-16:1) transport, nucleus-cytoplasm
   diglyceride (1-18:0, 2-16:1) [nucleus] ⇌ diglyceride (1-18:0, 2-16:1) [cytoplasm]

39. diglyceride (1-18:1, 2-16:1) transport, nucleus-cytoplasm
   diglyceride (1-18:1, 2-16:1) [nucleus] ⇌ diglyceride (1-18:1, 2-16:1) [cytoplasm]

40. diglyceride (1-16:0, 2-18:1) transport, nucleus-cytoplasm
   diglyceride (1-16:0, 2-18:1) [nucleus] ⇌ diglyceride (1-16:0, 2-18:1) [cytoplasm]

41. diglyceride (1-16:1, 2-18:1) transport, nucleus-cytoplasm
   diglyceride (1-16:1, 2-18:1) [nucleus] ⇌ diglyceride (1-16:1, 2-18:1) [cytoplasm]

42. diglyceride (1-18:0, 2-18:1) transport, nucleus-cytoplasm
   diglyceride (1-18:0, 2-18:1) [nucleus] ⇌ diglyceride (1-18:0, 2-18:1) [cytoplasm]

43. diglyceride (1-18:1, 2-18:1) transport, nucleus-cytoplasm
   diglyceride (1-18:1, 2-18:1) [nucleus] ⇌ diglyceride (1-18:1, 2-18:1) [cytoplasm]

44. ADP-ribose transport
   ADP-ribose [cytoplasm] ⇌ ADP-ribose [nucleus]
   MetaNetX MNXR95481
   Note: added after Gapfilling (PR #185); unknown transporter

45. UDP transport
   UDP [cytoplasm] ⇌ UDP [nucleus]
   MetaNetX MNXR105076
   Note: added after Gapfilling (PR #185); unknown transporter

46. TRX1 disulphide transport
   TRX1 disulphide [cytoplasm] ⇌ TRX1 disulphide [nucleus]
   MetaNetX MNXR104921
   Note: added after Gapfilling (PR #185); seed:rxn13406; unknown transporter

47. (R)-acetoin transport
   (R)-acetoin [cytoplasm] + H+ [cytoplasm] ⇌ H+ [nucleus] + (R)-acetoin [nucleus]
   MetaNetX MNXR95426
   Note: added after Gapfilling (PR #185); unknown transporter

48. S-adenosyl-L-methionine transport
   S-adenosyl-L-methionine [cytoplasm] ⇌ S-adenosyl-L-methionine [nucleus]
   MetaNetX MNXR95809
   Note: added after Gapfilling (PR #185); seed:rxn09784;unknown transporter

49. polyphosphate transport, c-n
   H+ [cytoplasm] + polyphosphate [cytoplasm] ⇌ H+ [nucleus] + polyphosphate [nucleus]
   Note: Volatile esters and polyphosphate curation (PR #337)

Subsystem: Transport [c, n]